One subsystem of AGORA2 Escherichia coli PA11, a genome-scale metabolic model of Escherichia coli PA11, version 2.01: 13 reactions and 10 genes.

- ATP + 5-Phospho-alpha-D-ribose 1-diphosphate => Diphosphate + 1-(5-Phosphoribosyl)-ATP in the cytosol. ATP phosphoribosyltransferase (EC 2.4.2.17), encoded by 1051349.3.2632_1.peg.
- H2O + 1-(5-Phosphoribosyl)-ATP => H+ + Diphosphate + 1-(5-Phosphoribosyl)-AMP in the cytosol. phosphoribosyl-ATP pyrophosphatase (EC 3.6.1.31), encoded by 1051349.3.2639_5_4.peg.
- H2O + 1-(5-Phosphoribosyl)-AMP => 1-(5-Phosphoribosyl)-5-[(5-phosphoribosylamino)methylideneamino]imidazole-4-carboxamide in the cytosol. phosphoribosyl-AMP cyclohydrolase (EC 3.5.4.19), encoded by 1051349.3.2639_5_4.peg.
- 1-(5-Phosphoribosyl)-5-[(5-phosphoribosylamino)methylideneamino]imidazole-4-carboxamide <=> 5-[(5-phospho-1-deoxyribulos-1-ylamino)methylideneamino]-1-(5-phosphoribosyl)imidazole-4-carboxamide in the cytosol. 1-(5-phosphoribosyl)-5-[(5-phosphoribosylamino)methylideneamino)imidazole-4-carboxamide isomerase (EC 5.3.1.16), encoded by 1051349.3.2637_6.peg.
- L-glutamine + 5-[(5-phospho-1-deoxyribulos-1-ylamino)methylideneamino]-1-(5-phosphoribosyl)imidazole-4-carboxamide => 5-Amino-1-(5-Phospho-D-ribosyl)imidazole-4-carboxamide + D-erythro-1-(Imidazol-4-yl)glycerol 3-phosphate + L-glutamate + H+ in the cytosol. Imidazole-glycerol-3-phosphate synthase (EC 2.4.2.-), encoded by 1051349.3.2636_7.peg.
- D-erythro-1-(Imidazol-4-yl)glycerol 3-phosphate => H2O + 3-(Imidazol-4-yl)-2-oxopropyl phosphate in the cytosol. imidazoleglycerol-phosphate dehydratase (EC 4.2.1.19), encoded by 1051349.3.2635_11_8.peg.
- 2-Oxoglutarate + L-Histidinol phosphate <=> L-glutamate + 3-(Imidazol-4-yl)-2-oxopropyl phosphate in the cytosol. Histidinol-phosphate aminotransferase (EC 2.6.1.9), encoded by 1051349.3.2634_9.peg.
- H2O + L-Histidinol phosphate => L-Histidinol + phosphate in the cytosol. histidinol-phosphatase (EC 3.1.3.15), encoded by 1051349.3.2635_11_8.peg.
- H2O + L-Histidinol + 2 NAD+ => 3 H+ + L-histidine + 2 NADH in the cytosol. histidinol dehydrogenase (EC 1.1.1.23), encoded by 1051349.3.2633_15.peg.
- L-histidine => Ammonium + Urocanate in the cytosol. Histidase (EC 4.3.1.3), encoded by BB94_RS27005.
- L-Histidinol + NAD+ <=> H+ + L-Histidinal + NADH in the cytosol. L-histidinol:NAD+ oxidoreductase, encoded by BB94_RS11685.
- H2O + L-Histidinal + NAD+ => 2 H+ + L-histidine + NADH in the cytosol. L-histidinal:NAD+ oxidoreductase, encoded by BB94_RS11685.
- H2O + Indole-3-acetamide => indole-3-acetate + Ammonium in the cytosol. iad[c] amidohydrolase (EC 3.5.1.4), encoded by BB94_RS21650.

Subsystem: Histidine metabolism